Path2Models BMID000000141751: Inositol phosphate metabolism
Organism: Propionibacterium acnes (strain SK137)
12 reactions and 9 genes.
The model assigns no subsystems; reactions are grouped by the KEGG pathway of their KEGG reaction, so a group may be only a fragment of its pathway. Arrows are two-way because the pipeline did not curate directions.

1. D-glyceraldehyde-3-phosphate aldose-ketose-isomerase, EC 5.3.1.1
   glycerone phosphate <=> D-glyceraldehyde 3-phosphate  (intracellular)
   Genes: HMPREF0675_3883 or MetaCyc_GHRZ_875_MONOMER
   KEGG R01015

2. 2,4,6/3,5-Pentahydroxycyclohexanone hydro-lyase, EC 4.2.1.44
   H(+) + 3D-3,5/4-trihydroxycyclohexane-1,2-dione + H2O <=> 2,4,6/3,5-pentahydroxycyclohexanone  (intracellular)
   Genes: HMPREF0675_3510
   KEGG R02782

3. myo-Inositol:NAD+ 2-oxidoreductase, EC 1.1.1.18
   H(+) + NADH(2-) + 2,4,6/3,5-pentahydroxycyclohexanone <=> myo-inositol + NAD(+)  (intracellular)
   Genes: HMPREF0675_3511
   KEGG R01183

4. 1D-myo-Inositol 3-phosphate phosphohydrolase, EC 3.1.3.25
   H2O + 1D-myo-inositol 3-phosphate(2-) <=> myo-inositol + phosphate  (intracellular)
   Genes: MetaCyc_GHRZ_962_MONOMER
   KEGG R01187

5. 1D-myo-Inositol 1-phosphate phosphohydrolase, EC 3.1.3.25
   H2O + 1D-myo-inositol 1-phosphate(2-) <=> myo-inositol + phosphate  (intracellular)
   Genes: MetaCyc_GHRZ_962_MONOMER
   KEGG R01185

6. 3-Oxopropanoate:NAD+ oxidoreductase (decarboxylating, CoA-acetylating), EC 1.2.1.-, 1.2.1.18, 1.2.1.27
   CoA + 3-oxopropanoate + NAD(+) <=> NADH(2-) + CO(2) + acetyl-CoA(4-)  (intracellular)
   Genes: HMPREF0675_3499
   KEGG R00705

7. 3-Oxopropanoate:NADP+ oxidoreductase (decarboxylating, CoA-acetylating), EC 1.2.1.-, 1.2.1.18
   CO(2) + acetyl-CoA(4-) + NADPH <=> CoA + 3-oxopropanoate + NADP(+)  (intracellular)
   Genes: HMPREF0675_3499
   KEGG R00706

8. D-chiro-inositol:NAD+ oxidoreductase, EC 1.1.1.18, 1.1.1.n6
   H(+) + NADH(2-) + 2D-2,3,5/4,6-pentahydroxycyclohexanone <=> 1D-chiro-inositol + NAD(+)  (intracellular)
   Genes: HMPREF0675_3511
   KEGG R09951

9. 3D-(3,5/4)-Trihydroxycyclohexane-1,2-dione acylhydrolase (decyclizing), EC 3.7.1.-, 3.7.1.n2
   H(+) + 3D-3,5/4-trihydroxycyclohexane-1,2-dione + H2O <=> H(+) + 5-deoxy-D-glucuronate  (intracellular)
   Genes: HMPREF0675_3497
   KEGG R08603

10. 5-Deoxy-glucuranate isomerase, EC 5.3.1.-, 5.3.1.n1
   5-dehydro-2-deoxy-D-gluconate <=> 5-deoxy-D-glucuronate  (intracellular)
   Genes: HMPREF0675_3496
   KEGG R08503

11. ATP:5-dehydro-2-deoxy-D-gluconate 6-phosphotransferase, EC 2.7.1.92
   H(+) + 6-phosphonato-5-dehydro-2-deoxy-D-gluconate(3-) + ADP <=> 5-dehydro-2-deoxy-D-gluconate + ATP  (intracellular)
   Genes: HMPREF0675_3494
   KEGG R05661

12. 1D-myo-inositol-3-phosphate lyase (isomerizing), EC 5.5.1.4
   beta-D-glucose 6-phosphate(2-) <=> 1D-myo-inositol 3-phosphate(2-)  (intracellular)
   KEGG R07324